Gonzalez2010_N_pharaonis_metabolism (ankueken/network_reduction_by_balanced_complexes): Glycolysis / Gluconeogenesis
Organism: an organism or community that the file does not name
34 reactions.
The model file names no subsystems; reactions are grouped by the subsystem or pathway that their identifiers have in BiGG, VMH, KEGG or MetaCyc, so a group may be only a fragment of its pathway.

- alpha-D-Glucose 6-phosphate -> beta-D-Glucose 6-phosphate in the intracellular. alpha-D-Glucose 6-phosphate ketol-isomerase, no gene assigned.
- beta-D-Glucose 6-phosphate -> D-Fructose 6-phosphate in the intracellular. beta-D-Glucose 6-phosphate ketol-isomerase, no gene assigned.
- D-Fructose 6-phosphate -> alpha-D-Glucose 6-phosphate in the intracellular. alpha-D-Glucose 6-phosphate ketol-isomerase, no gene assigned.
- alpha-D-Glucose 6-phosphate -> D-Fructose 6-phosphate in the intracellular. alpha-D-Glucose 6-phosphate ketol-isomerase, no gene assigned.
- D-Fructose 6-phosphate -> beta-D-Glucose 6-phosphate in the intracellular. beta-D-Glucose 6-phosphate ketol-isomerase, no gene assigned.
- beta-D-Glucose 6-phosphate -> alpha-D-Glucose 6-phosphate in the intracellular. alpha-D-Glucose 6-phosphate ketol-isomerase, no gene assigned.
- alpha-D-Glucose 6-phosphate -> D-Glucose 1-phosphate in the intracellular. alpha-D-Glucose 1-phosphate 1,6-phosphomutase, no gene assigned.
- D-Glucose 1-phosphate -> alpha-D-Glucose 6-phosphate in the intracellular. alpha-D-Glucose 1-phosphate 1,6-phosphomutase, no gene assigned.
- Orthophosphate + D-Fructose 6-phosphate -> H2O + D-Fructose 1,6-bisphosphate in the intracellular. beta-D-Fructose 1,6-bisphosphate 1-phosphohydrolase, no gene assigned.
- D-Fructose 1,6-bisphosphate -> D-Glyceraldehyde 3-phosphate + Glycerone phosphate in the intracellular. beta-D-Fructose 1,6-bisphosphate D-glyceraldehyde-3-phosphate-lyase, no gene assigned.
- Glycerone phosphate -> D-Glyceraldehyde 3-phosphate in the intracellular. D-Glyceraldehyde-3-phosphate ketol-isomerase, no gene assigned.
- D-Glyceraldehyde 3-phosphate -> Glycerone phosphate in the intracellular. D-Glyceraldehyde-3-phosphate ketol-isomerase, no gene assigned.
- D-Glyceraldehyde 3-phosphate + Glycerone phosphate -> D-Fructose 1,6-bisphosphate in the intracellular. beta-D-Fructose 1,6-bisphosphate D-glyceraldehyde-3-phosphate-lyase, no gene assigned.
- H2O + D-Fructose 1,6-bisphosphate -> Orthophosphate + D-Fructose 6-phosphate in the intracellular. beta-D-Fructose 1,6-bisphosphate 1-phosphohydrolase, no gene assigned.
- D-Glyceraldehyde 3-phosphate + NADP+ + Orthophosphate -> 3-Phospho-D-glyceroyl phosphate + NADPH + H+ in the intracellular. D-Glyceraldehyde-3-phosphate:NADP+ oxidoreductase(phosphorylating), no gene assigned.
- 3-Phospho-D-glyceroyl phosphate + NADPH + H+ -> D-Glyceraldehyde 3-phosphate + NADP+ + Orthophosphate in the intracellular. D-Glyceraldehyde-3-phosphate:NADP+ oxidoreductase(phosphorylating), no gene assigned.
- 3-Phospho-D-glyceroyl phosphate + ADP -> ATP + 3-Phospho-D-glycerate in the intracellular. ATP:3-phospho-D-glycerate 1-phosphotransferase, no gene assigned.
- ATP + 3-Phospho-D-glycerate -> 3-Phospho-D-glyceroyl phosphate + ADP in the intracellular. ATP:3-phospho-D-glycerate 1-phosphotransferase, no gene assigned.
- 3-Phospho-D-glycerate -> 2-Phospho-D-glycerate in the intracellular. 2-Phospho-D-glycerate 2,3-phosphomutase, no gene assigned.
- 2-Phospho-D-glycerate -> H2O + Phosphoenolpyruvate in the intracellular. 2-Phospho-D-glucerate hydro-lyase, no gene assigned.
- ADP + H+ + Phosphoenolpyruvate -> ATP + Pyruvate in the intracellular. ATP:pyruvate O2-phosphotransferase, no gene assigned.
- Oxidized ferredoxin + CoA + Pyruvate -> Reduced ferredoxin + CO2 + Acetyl-CoA in the intracellular. 1.2.7.1, no gene assigned.
- Reduced ferredoxin + CO2 + Acetyl-CoA -> Oxidized ferredoxin + CoA + Pyruvate in the intracellular. 1.2.7.1, no gene assigned.
- Pyruvate + H+ + Thiamin diphosphate -> CO2 + 2-(alpha-Hydroxyethyl)thiamine diphosphate in the intracellular. 2.2.1.6, no gene assigned.
- CO2 + 2-(alpha-Hydroxyethyl)thiamine diphosphate -> Pyruvate + H+ + Thiamin diphosphate in the intracellular. 2.2.1.6, no gene assigned.
- ATP + Pyruvate -> ADP + H+ + Phosphoenolpyruvate in the intracellular. ATP:pyruvate O2-phosphotransferase, no gene assigned.
- H2O + Phosphoenolpyruvate -> 2-Phospho-D-glycerate in the intracellular. 2-Phospho-D-glucerate hydro-lyase, no gene assigned.
- 2-Phospho-D-glycerate -> 3-Phospho-D-glycerate in the intracellular. 2-Phospho-D-glycerate 2,3-phosphomutase, no gene assigned.
- ADP + Orthophosphate + Acetyl-CoA -> CoA + ATP + Acetate in the intracellular. Acetate:CoA ligase (ADP-forming), no gene assigned.
- CoA + ATP + Acetate -> ADP + Orthophosphate + Acetyl-CoA in the intracellular. Acetate:CoA ligase (ADP-forming), no gene assigned.
- Pyrophosphate + AMP + Acetyl-CoA + H+ -> CoA + ATP + Acetate in the intracellular. Acetate:CoA ligase (AMP-forming), no gene assigned.
- CoA + ATP + Acetate -> Pyrophosphate + AMP + Acetyl-CoA + H+ in the intracellular. Acetate:CoA ligase (AMP-forming), no gene assigned.
- NADH + Acetate + 2 H+ -> H2O + NAD+ + Acetaldehyde in the intracellular. Acetaldehyde:NAD+ oxidoreductase, no gene assigned.
- H2O + NAD+ + Acetaldehyde -> NADH + Acetate + 2 H+ in the intracellular. Acetaldehyde:NAD+ oxidoreductase, no gene assigned.